Vitamin B2 metabolism in Streptococcus pneumoniae SPN034156
Subsystem of AGORA2 Streptococcus pneumoniae SPN034156, a genome-scale metabolic model of Streptococcus pneumoniae SPN034156, version 2.01. It holds 11 reactions and 9 genes.

1. 3,4-Dihydroxy-2-butanone-4-phosphate synthase, EC 4.1.99.12
   D-ribulose 5-phosphate(2-) → 3,4-dihydroxy-2-butanone 4-phosphate + Formate + proton  (cytosol)
   Genes: 869303.3.1467_6.peg

2. riboflavin synthase, EC 2.5.1.9
   4-(1-D-Ribitylamino)-5-aminouracil + 3,4-dihydroxy-2-butanone 4-phosphate → 6,7-Dimethyl-8-(1-D-ribityl)lumazine + 2 Water + hydrogenphosphate  (cytosol)
   Genes: 869303.3.1466_8.peg

3. riboflavin synthase, EC 2.5.1.9
   2 6,7-Dimethyl-8-(1-D-ribityl)lumazine → 4-(1-D-Ribitylamino)-5-aminouracil + Riboflavin  (cytosol)
   Genes: 869303.3.1468_10.peg

4. Riboflavin Kinase, EC 2.7.1.26
   ATP + Riboflavin → ADP + FMN + proton  (cytosol)
   Genes: 869303.3.118_19_17.peg

5. FMN Adenylyltransferase, EC 2.7.7.2
   ATP + FMN + proton → Flavin adenine dinucleotide oxidized + Diphosphate  (cytosol)
   Genes: 869303.3.118_19_17.peg

6. diaminohydroxyphosphoribosylaminopryrimidine deaminase (25drapp), EC 3.5.4.26
   2,5-Diamino-6-(ribosylamino)-4-(3H)-pyrimidinone 5-phosphate + Water + proton → 5-Amino-6-(5-phosphoribosylamino)uracil + Ammonium  (cytosol)
   Genes: 869303.3.1469_2_5.peg

7. 5-amino-6-(5-phosphoribosylamino)uracil reductase, EC 1.1.1.193
   5-Amino-6-(5-phosphoribosylamino)uracil + proton + Nicotinamide adenine dinucleotide phosphate - reduced → 5-Amino-6-(5-phosphoribitylamino)uracil + Nicotinamide adenine dinucleotide phosphate  (cytosol)
   Genes: 869303.3.1469_2_5.peg

8. Ferroxidase, EC 1.16.3.1
   4 Fe2+ + 4 proton + O2 → 4 Fe3+ + 2 Water  (cytosol)
   Genes: SPN034156_RS02525

9. GTP cyclohydrolase II, EC 3.5.4.25
   GTP + 3 Water → 2,5-Diamino-6-hydroxy-4-(5-phosphoribosylamino)-pyrimidine + Formate + 2 proton + Diphosphate  (cytosol)
   Genes: 869303.3.1467_6.peg

10. diaminohydroxyphosphoribosylaminopyrimidine deaminase, EC 3.5.4.26
   2,5-Diamino-6-hydroxy-4-(5-phosphoribosylamino)-pyrimidine + Water + proton → 5-Amino-6-(5-phosphoribosylamino)uracil + Ammonium  (cytosol)
   Genes: SPN034156_RS07085 and SPN034156_RS07085

11. GTP diphosphokinase, EC 2.7.6.5
   ATP + GTP → AMP + Guanosine 3-diphosphate 5-triphosphate + proton  (cytosol)
   Genes: SPN034156_RS02875 or SPN034156_RS00465